Ascorbate and aldarate metabolism in Streptococcus agalactiae GB00084
Subsystem of AGORA2 Streptococcus agalactiae GB00084, a genome-scale metabolic model of Streptococcus agalactiae GB00084, version 2.01. It holds 3 reactions and 5 genes.

1. L-ascorbate 6-phosphate lactonase, EC 3.1.1.-
   L-ascorbate-6-phosphate + Water => 3-keto-L-gulonate-6-phosphate + proton  (cytosol)
   Genes: SAG0308_RS113230

2. galactarate dehydratase, EC 4.2.1.42
   D-Galactarate => 5-Dehydro-4-deoxy-D-glucarate + Water  (cytosol)
   Genes: SAG0308_RS111440 or SAG0308_RS118860 or WP_000134281.1

3. L-Gulono-1,4-lactone lactonohydrolase
   L-gulono-1,4-lactone + Water <=> L-gulonate + proton  (cytosol)
   Genes: WP_000240202.1